AGORA2 Escherichia coli SMS 3 5: Transport, periplasmatic (part 6 of 6)
Organism: Escherichia coli SMS 3 5
1156 reactions.

976. selenite diffusion extracellular to periplasm (SELNItex)
   selenite [extracellular space] <=> selenite [periplasm]

977. selenate diffusion extracellular to periplasm (SELtex)
   selenate [extracellular space] <=> selenate [periplasm]

978. D-serine diffusion extracellular to periplasm (SER_Dtex)
   D-serine [extracellular space] <=> D-serine [periplasm]

979. d_Serine transport via proton symport, periplasmatic (DSERt2rpp)
   H+ [periplasm] + D-serine [periplasm] <=> H+ [cytosol] + D-serine [cytosol]

980. L-serine diffusion extracellular to periplasm (SER_Ltex)
   L-serine [extracellular space] <=> L-serine [periplasm]

981. Major Facilitator (Mfs) Tcdb:2.A.18.8.1, periplasmatic (r2471pp)
   H+ [periplasm] + L-serine [periplasm] => H+ [cytosol] + L-serine [cytosol]

982. Major Facilitator (Mfs) Tcdb:2.A.1.44.1, periplasmatic (r2526pp)
   L-serine [periplasm] <=> L-serine [cytosol]

983. Nw 1689 Acyl Glucuronide diffusion extracellular to periplasm (SFND_1689_GLCtex)
   Nw 1689 Acyl Glucuronide [extracellular space] <=> Nw 1689 Acyl Glucuronide [periplasm]

984. Glucuronate transport in via proton symport Nw 1689 Acyl Glucuronide, periplasmatic (SFND_1689_GLCt2pp)
   H+ [periplasm] + Nw 1689 Acyl Glucuronide [periplasm] => H+ [cytosol] + Nw 1689 Acyl Glucuronide [cytosol]

985. beta-glucuronidase reaction product export Nw 1689 (N-Dealkylated Safinamide), periplasmatic (SFND_1689tepp)
   Nw 1689 (N-Dealkylated Safinamide) [cytosol] => Nw 1689 (N-Dealkylated Safinamide) [periplasm]

986. Nw 1689 (N-Dealkylated Safinamide) diffusion extracellular to periplasm (SFND_1689tex)
   Nw 1689 (N-Dealkylated Safinamide) [extracellular space] <=> Nw 1689 (N-Dealkylated Safinamide) [periplasm]

987. Sulfathiazole Glucuronide diffusion extracellular to periplasm (SFTZ_GLCtex)
   Sulfathiazole Glucuronide [extracellular space] <=> Sulfathiazole Glucuronide [periplasm]

988. Glucuronate transport in via proton symport Sulfathiazole Glucuronide, periplasmatic (SFTZ_GLCt2pp)
   H+ [periplasm] + Sulfathiazole Glucuronide [periplasm] => H+ [cytosol] + Sulfathiazole Glucuronide [cytosol]

989. beta-glucuronidase reaction product export Sulfathiazole, periplasmatic (SFTZtepp)
   Sulfathiazole [cytosol] => Sulfathiazole [periplasm]

990. Sulfathiazole diffusion extracellular to periplasm (SFTZtex)
   Sulfathiazole [extracellular space] <=> Sulfathiazole [periplasm]

991. Siroheme diffusion extracellular to periplasm (SHEMEtex)
   Siroheme [extracellular space] <=> Siroheme [periplasm]

992. Siroheme transport via ABC system, periplasmatic (SHEMEabcpp)
   ATP [cytosol] + H2O [cytosol] + Siroheme [periplasm] => ADP [cytosol] + H+ [cytosol] + phosphate [cytosol] + Siroheme [cytosol]

993. simvastatin-acyl-glucuronide diffusion extracellular to periplasm (SIMVGLUCtex)
   simvastatin-acyl-glucuronide [extracellular space] <=> simvastatin-acyl-glucuronide [periplasm]

994. Glucuronate transport in via proton symport simvastatin-acyl-glucuronide, periplasmatic (SIMVGLUCt2pp)
   H+ [periplasm] + simvastatin-acyl-glucuronide [periplasm] => H+ [cytosol] + simvastatin-acyl-glucuronide [cytosol]

995. 2-Sulfamoylacetylphenol Glucuronide diffusion extracellular to periplasm (SMAP_GLCtex)
   2-Sulfamoylacetylphenol Glucuronide [extracellular space] <=> 2-Sulfamoylacetylphenol Glucuronide [periplasm]

996. Glucuronate transport in via proton symport 2-Sulfamoylacetylphenol Glucuronide, periplasmatic (SMAP_GLCt2pp)
   H+ [periplasm] + 2-Sulfamoylacetylphenol Glucuronide [periplasm] => H+ [cytosol] + 2-Sulfamoylacetylphenol Glucuronide [cytosol]

997. beta-glucuronidase reaction product export 2-Sulfamoylacetylphenol, periplasmatic (SMAPtepp)
   2-Sulfamoylacetylphenol [cytosol] => 2-Sulfamoylacetylphenol [periplasm]

998. 2-Sulfamoylacetylphenol diffusion extracellular to periplasm (SMAPtex)
   2-Sulfamoylacetylphenol [extracellular space] <=> 2-Sulfamoylacetylphenol [periplasm]

999. beta-glucuronidase reaction product export simvastatin dihydroxy acid form, periplasmatic (SMVACIDtepp)
   simvastatin dihydroxy acid form [cytosol] => simvastatin dihydroxy acid form [periplasm]

1000. simvastatin dihydroxy acid form diffusion extracellular to periplasm (SMVACIDtex)
   simvastatin dihydroxy acid form [extracellular space] <=> simvastatin dihydroxy acid form [periplasm]

1001. SN38 glucuronide diffusion extracellular to periplasm (SN38Gtex)
   SN38 glucuronide [extracellular space] <=> SN38 glucuronide [periplasm]

1002. Glucuronate transport in via proton symport SN38 glucuronide, periplasmatic (SN38Gt2pp)
   H+ [periplasm] + SN38 glucuronide [periplasm] => H+ [cytosol] + SN38 glucuronide [cytosol]

1003. beta-glucuronidase reaction product export SN-38 (active metabolite of irinotecan), periplasmatic (SN38tepp)
   SN-38 [cytosol] => SN-38 [periplasm]

1004. SN-38 diffusion extracellular to periplasm (SN38tex)
   SN-38 [extracellular space] <=> SN-38 [periplasm]

1005. sulfate diffusion extracellular to periplasm (SO4tex)
   sulfate [extracellular space] <=> sulfate [periplasm]

1006. sulfate transport in via proton symport, periplasmatic (SO4t2pp)
   H+ [periplasm] + sulfate [periplasm] <=> H+ [cytosol] + sulfate [cytosol]

1007. sulfate transport via ABC system, periplasmatic (SULabcpp), EC 3.6.3.25
   ATP [cytosol] + H2O [cytosol] + sulfate [periplasm] => ADP [cytosol] + H+ [cytosol] + phosphate [cytosol] + sulfate [cytosol]

1008. Spermidine diffusion extracellular to periplasm (SPMDtex)
   Spermidine [extracellular space] <=> Spermidine [periplasm]

1009. spermidine transport via ABC system, periplasmatic (SPMDabcpp), EC 3.6.3.31
   ATP [cytosol] + H2O [cytosol] + Spermidine [periplasm] => ADP [cytosol] + H+ [cytosol] + phosphate [cytosol] + Spermidine [cytosol]

1010. spermidine excretion (cytosol to extracellular), periplasmatic (SPMDtex2pp)
   Spermidine [cytosol] => Spermidine [periplasm]

1011. Sulfinpyrazone Glucuronide diffusion extracellular to periplasm (SPZ_GLCtex)
   Sulfinpyrazone Glucuronide [extracellular space] <=> Sulfinpyrazone Glucuronide [periplasm]

1012. Glucuronate transport in via proton symport Sulfinpyrazone Glucuronide, periplasmatic (SPZ_GLCt2pp)
   H+ [periplasm] + Sulfinpyrazone Glucuronide [periplasm] => H+ [cytosol] + Sulfinpyrazone Glucuronide [cytosol]

1013. Sulfinpyrazone Sulfone Glucuronide diffusion extracellular to periplasm (SPZ_SFN_GLCtex)
   Sulfinpyrazone Sulfone Glucuronide [extracellular space] <=> Sulfinpyrazone Sulfone Glucuronide [periplasm]

1014. Glucuronate transport in via proton symport Sulfinpyrazone Sulfone Glucuronide, periplasmatic (SPZ_SFN_GLCt2pp)
   H+ [periplasm] + Sulfinpyrazone Sulfone Glucuronide [periplasm] => H+ [cytosol] + Sulfinpyrazone Sulfone Glucuronide [cytosol]

1015. beta-glucuronidase reaction product export Sulfinpyrazone Sulfone, periplasmatic (SPZ_SFNtepp)
   Sulfinpyrazone Sulfone [cytosol] => Sulfinpyrazone Sulfone [periplasm]

1016. Sulfinpyrazone Sulfone diffusion extracellular to periplasm (SPZ_SFNtex)
   Sulfinpyrazone Sulfone [extracellular space] <=> Sulfinpyrazone Sulfone [periplasm]

1017. beta-glucuronidase reaction product export Sulfinpyrazone, periplasmatic (SPZtepp)
   Sulfinpyrazone [cytosol] => Sulfinpyrazone [periplasm]

1018. Sulfinpyrazone diffusion extracellular to periplasm (SPZtex)
   Sulfinpyrazone [extracellular space] <=> Sulfinpyrazone [periplasm]

1019. Sitagliptin M3 (Ether Glucuronide Conjugate Of A Hydroxylated Derivative) diffusion extracellular to periplasm (STG_M3tex)
   Sitagliptin M3 (Ether Glucuronide Conjugate Of A Hydroxylated Derivative) [extracellular space] <=> Sitagliptin M3 (Ether Glucuronide Conjugate Of A Hydroxylated Derivative) [periplasm]

1020. Glucuronate transport in via proton symport Sitagliptin M3 (Ether Glucuronide Conjugate Of A Hydroxylated Derivative), periplasm... <Preview truncated at 128 characters> (STG_M3t2pp)
   H+ [periplasm] + Sitagliptin M3 (Ether Glucuronide Conjugate Of A Hydroxylated Derivative) [periplasm] => H+ [cytosol] + Sitagliptin M3 (Ether Glucuronide Conjugate Of A Hydroxylated Derivative) [cytosol]

1021. Sitagliptin M4 (N-Carbomyl Glucuronide Conjugate) diffusion extracellular to periplasm (STG_M4tex)
   Sitagliptin M4 (N-Carbomyl Glucuronide Conjugate) [extracellular space] <=> Sitagliptin M4 (N-Carbomyl Glucuronide Conjugate) [periplasm]

1022. Glucuronate transport in via proton symport Sitagliptin M4 (N-Carbomyl Glucuronide Conjugate), periplasmatic (STG_M4t2pp)
   H+ [periplasm] + Sitagliptin M4 (N-Carbomyl Glucuronide Conjugate) [periplasm] => H+ [cytosol] + Sitagliptin M4 (N-Carbomyl Glucuronide Conjugate) [cytosol]

1023. beta-glucuronidase reaction product export Sitagliptin, periplasmatic (STGtepp)
   Sitagliptin [cytosol] => Sitagliptin [periplasm]

1024. Sitagliptin diffusion extracellular to periplasm (STGtex)
   Sitagliptin [extracellular space] <=> Sitagliptin [periplasm]

1025. Stachyose diffusion extracellular to periplasm (STYStex)
   Stachyose [extracellular space] <=> Stachyose [periplasm]

1026. stachyose transport via ABC system (import), periplasmatic (STYSabcpp)
   ATP [cytosol] + H2O [cytosol] + Stachyose [periplasm] => ADP [cytosol] + H+ [cytosol] + phosphate [cytosol] + Stachyose [cytosol]

1027. Sucrose diffusion extracellular to periplasm (SUCRtex)
   Sucrose [extracellular space] <=> Sucrose [periplasm]

1028. sucrose transport via PEP:Pyr PTS, periplasmatic (SUCptspp)
   Phosphoenolpyruvate [cytosol] + Sucrose [periplasm] => Pyruvate [cytosol] + Sucrose 6-phosphate [cytosol]

1029. sulfoacetate diffusion extracellular to periplasm (SULFACtex)
   sulfoacetate [extracellular space] <=> sulfoacetate [periplasm]

1030. sulfoacetate transport via ABC system, periplasmatic (SULFACabcpp)
   ATP [cytosol] + H2O [cytosol] + sulfoacetate [periplasm] => ADP [cytosol] + H+ [cytosol] + phosphate [cytosol] + sulfoacetate [cytosol]

1031. S-4-Hydroxywarfarin Glucuronate diffusion extracellular to periplasm (S_4OH_WARF_GLCtex)
   S-4-Hydroxywarfarin Glucuronate [extracellular space] <=> S-4-Hydroxywarfarin Glucuronate [periplasm]

1032. Glucuronate transport in via proton symport S-4-Hydroxywarfarin Glucuronate, periplasmatic (S_4OH_WARF_GLCt2pp)
   S-4-Hydroxywarfarin Glucuronate [periplasm] + H+ [periplasm] => S-4-Hydroxywarfarin Glucuronate [cytosol] + H+ [cytosol]

1033. beta-glucuronidase reaction product export S-4-Hydroxywarfarin, periplasmatic (S_4OH_WARFtepp)
   S-4-Hydroxywarfarin [cytosol] => S-4-Hydroxywarfarin [periplasm]

1034. S-4-Hydroxywarfarin diffusion extracellular to periplasm (S_4OH_WARFtex)
   S-4-Hydroxywarfarin [extracellular space] <=> S-4-Hydroxywarfarin [periplasm]

1035. S-6-Hydroxywarfarin Glucuronate diffusion extracellular to periplasm (S_6OH_WARF_GLCtex)
   S-6-Hydroxywarfarin Glucuronate [extracellular space] <=> S-6-Hydroxywarfarin Glucuronate [periplasm]

1036. Glucuronate transport in via proton symport S-6-Hydroxywarfarin Glucuronate, periplasmatic (S_6OH_WARF_GLCt2pp)
   S-6-Hydroxywarfarin Glucuronate [periplasm] + H+ [periplasm] => S-6-Hydroxywarfarin Glucuronate [cytosol] + H+ [cytosol]

1037. beta-glucuronidase reaction product export S-6-Hydroxywarfarin, periplasmatic (S_6OH_WARFtepp)
   S-6-Hydroxywarfarin [cytosol] => S-6-Hydroxywarfarin [periplasm]

1038. S-6-Hydroxywarfarin diffusion extracellular to periplasm (S_6OH_WARFtex)
   S-6-Hydroxywarfarin [extracellular space] <=> S-6-Hydroxywarfarin [periplasm]

1039. D-Tagaturonate diffusion extracellular to periplasm (TAGURtex)
   D-Tagaturonate [extracellular space] <=> D-Tagaturonate [periplasm]

1040. D-Tagaturonate transport via ABC system, periplasmatic (TAGURabcpp)
   ATP [cytosol] + H2O [cytosol] + D-Tagaturonate [periplasm] => ADP [cytosol] + H+ [cytosol] + phosphate [cytosol] + D-Tagaturonate [cytosol]

1041. N-(2-Methyl-3-Chlorophenyl)-Anthranilic Acid diffusion extracellular to periplasm (TATtex)
   N-(2-Methyl-3-Chlorophenyl)-Anthranilic Acid [extracellular space] <=> N-(2-Methyl-3-Chlorophenyl)-Anthranilic Acid [periplasm]

1042. Glucuronate transport in via proton symport N-(2-Methyl-3-Chlorophenyl)-Anthranilic Acid, periplasmatic (TATt2pp)
   H+ [periplasm] + N-(2-Methyl-3-Chlorophenyl)-Anthranilic Acid [periplasm] => H+ [cytosol] + N-(2-Methyl-3-Chlorophenyl)-Anthranilic Acid [cytosol]

1043. Taurine diffusion extracellular to periplasm (TAURtex)
   Taurine [extracellular space] <=> Taurine [periplasm]

1044. taurine transport via ABC system, periplasmatic (TAURabcpp), EC 3.6.3.36
   ATP [cytosol] + H2O [cytosol] + Taurine [periplasm] => ADP [cytosol] + H+ [cytosol] + phosphate [cytosol] + Taurine [cytosol]

1045. Troglitazone Glucuronide diffusion extracellular to periplasm (TGZ_GLCtex)
   Troglitazone Glucuronide [extracellular space] <=> Troglitazone Glucuronide [periplasm]

1046. Glucuronate transport in via proton symport Troglitazone Glucuronide, periplasmatic (TGZ_GLCt2pp)
   H+ [periplasm] + Troglitazone Glucuronide [periplasm] => H+ [cytosol] + Troglitazone Glucuronide [cytosol]

1047. beta-glucuronidase reaction product export Troglitazone, periplasmatic (TGZtepp)
   Troglitazone [cytosol] => Troglitazone [periplasm]

1048. Troglitazone diffusion extracellular to periplasm (TGZtex)
   Troglitazone [extracellular space] <=> Troglitazone [periplasm]

1049. Tetrahydrofolate secretion, periplasmatic (THFtepp)
   5,6,7,8-Tetrahydrofolate [cytosol] => 5,6,7,8-Tetrahydrofolate [periplasm]

1050. 5,6,7,8-Tetrahydrofolate diffusion extracellular to periplasm (THFtex)
   5,6,7,8-Tetrahydrofolate [extracellular space] <=> 5,6,7,8-Tetrahydrofolate [periplasm]

1051. Thiamin diffusion extracellular to periplasm (THMtex)
   Thiamin [extracellular space] <=> Thiamin [periplasm]

1052. thiamine transport via ABC system, periplasmatic (THMabcpp)
   ATP [cytosol] + H2O [cytosol] + Thiamin [periplasm] => ADP [cytosol] + H+ [cytosol] + phosphate [cytosol] + Thiamin [cytosol]

1053. Thiamine Transport in via Proton Antiport, periplasmatic (THMt3pp)
   H+ [cytosol] + Thiamin [periplasm] <=> H+ [periplasm] + Thiamin [cytosol]

1054. L-threonine diffusion extracellular to periplasm (THR_Ltex)
   L-threonine [extracellular space] <=> L-threonine [periplasm]

1055. L-threonine reversible transport via proton symport, periplasmatic (THRt2rpp)
   H+ [periplasm] + L-threonine [periplasm] <=> H+ [cytosol] + L-threonine [cytosol]

1056. beta-glucuronidase reaction product export thiomethyl-sulphoxide-conjugate-acetaminophen, periplasmatic (THSACMPtepp)
   thiomethyl-sulphoxide-conjugate-acetaminophen [cytosol] => thiomethyl-sulphoxide-conjugate-acetaminophen [periplasm]

1057. thiomethyl-sulphoxide-conjugate-acetaminophen diffusion extracellular to periplasm (THSACMPtex)
   thiomethyl-sulphoxide-conjugate-acetaminophen [extracellular space] <=> thiomethyl-sulphoxide-conjugate-acetaminophen [periplasm]

1058. Thymidine diffusion extracellular to periplasm (THYMDtex)
   Thymidine [extracellular space] <=> Thymidine [periplasm]

1059. Thymidine Transport in via Proton Symport Reversible, periplasmatic (THMDt2rpp)
   H+ [periplasm] + Thymidine [periplasm] <=> H+ [cytosol] + Thymidine [cytosol]

1060. Thymidine Transport in via Sodium Symport, periplasmatic (THMDt4pp)
   Sodium [periplasm] + Thymidine [periplasm] => Sodium [cytosol] + Thymidine [cytosol]

1061. beta-glucuronidase reaction product export Tolfenamic Acid 1A, periplasmatic (TLF_A_1Atepp)
   Tolfenamic Acid 1A [cytosol] => Tolfenamic Acid 1A [periplasm]

1062. Tolfenamic Acid 1A diffusion extracellular to periplasm (TLF_A_1Atex)
   Tolfenamic Acid 1A [extracellular space] <=> Tolfenamic Acid 1A [periplasm]

1063. beta-glucuronidase reaction product export Tolfenamic Acid 1B, periplasmatic (TLF_A_1Btepp)
   Tolfenamic Acid 1B [cytosol] => Tolfenamic Acid 1B [periplasm]

1064. Tolfenamic Acid 1B diffusion extracellular to periplasm (TLF_A_1Btex)
   Tolfenamic Acid 1B [extracellular space] <=> Tolfenamic Acid 1B [periplasm]

1065. beta-glucuronidase reaction product export Tolfenamic Acid 1X, periplasmatic (TLF_A_1Xtepp)
   Tolfenamic Acid 1X [cytosol] => Tolfenamic Acid 1X [periplasm]

1066. Tolfenamic Acid 1X diffusion extracellular to periplasm (TLF_A_1Xtex)
   Tolfenamic Acid 1X [extracellular space] <=> Tolfenamic Acid 1X [periplasm]

1067. beta-glucuronidase reaction product export Tolfenamic Acid 2A, periplasmatic (TLF_A_2Atepp)
   Tolfenamic Acid 2A [cytosol] => Tolfenamic Acid 2A [periplasm]

1068. Tolfenamic Acid 2A diffusion extracellular to periplasm (TLF_A_2Atex)
   Tolfenamic Acid 2A [extracellular space] <=> Tolfenamic Acid 2A [periplasm]

1069. beta-glucuronidase reaction product export Tolfenamic Acid 2, periplasmatic (TLF_A_2tepp)
   Tolfenamic Acid 2 [cytosol] => Tolfenamic Acid 2 [periplasm]

1070. Tolfenamic Acid 2 diffusion extracellular to periplasm (TLF_A_2tex)
   Tolfenamic Acid 2 [extracellular space] <=> Tolfenamic Acid 2 [periplasm]

1071. beta-glucuronidase reaction product export Tolfenamic Acid 3, periplasmatic (TLF_A_3tepp)
   Tolfenamic Acid 3 [cytosol] => Tolfenamic Acid 3 [periplasm]

1072. Tolfenamic Acid 3 diffusion extracellular to periplasm (TLF_A_3tex)
   Tolfenamic Acid 3 [extracellular space] <=> Tolfenamic Acid 3 [periplasm]

1073. beta-glucuronidase reaction product export Tolfenamic Acid 4, periplasmatic (TLF_A_4tepp)
   Tolfenamic Acid 4 [cytosol] => Tolfenamic Acid 4 [periplasm]

1074. Tolfenamic Acid 4 diffusion extracellular to periplasm (TLF_A_4tex)
   Tolfenamic Acid 4 [extracellular space] <=> Tolfenamic Acid 4 [periplasm]

1075. N-(2-Hydroxymethyl-3-Chlorophenyl)-Anthranilic Acid  diffusion extracellular to periplasm (TLF_A_M1tex)
   N-(2-Hydroxymethyl-3-Chlorophenyl)-Anthranilic Acid [extracellular space] <=> N-(2-Hydroxymethyl-3-Chlorophenyl)-Anthranilic Acid [periplasm]

1076. Glucuronate transport in via proton symport N-(2-Hydroxymethyl-3-Chlorophenyl)-Anthranilic Acid, periplasmatic (TLF_A_M1t2pp)
   H+ [periplasm] + N-(2-Hydroxymethyl-3-Chlorophenyl)-Anthranilic Acid [periplasm] => H+ [cytosol] + N-(2-Hydroxymethyl-3-Chlorophenyl)-Anthranilic Acid [cytosol]

1077. N-(2-Hydroxymethyl-3-Chloro-4-Hydroxyphenyl)-Anthranilic Acid  diffusion extracellular to periplasm (TLF_A_M2tex)
   N-(2-Hydroxymethyl-3-Chloro-4-Hydroxyphenyl)-Anthranilic Acid [extracellular space] <=> N-(2-Hydroxymethyl-3-Chloro-4-Hydroxyphenyl)-Anthranilic Acid [periplasm]

1078. Glucuronate transport in via proton symport N-(2-Hydroxymethyl-3-Chloro-4-Hydroxyphenyl)-Anthranilic Acid, periplasmatic (TLF_A_M2t2pp)
   H+ [periplasm] + N-(2-Hydroxymethyl-3-Chloro-4-Hydroxyphenyl)-Anthranilic Acid [periplasm] => H+ [cytosol] + N-(2-Hydroxymethyl-3-Chloro-4-Hydroxyphenyl)-Anthranilic Acid [cytosol]

1079. N-(2-Formyl-3-Chlorophenyl) Anthranilic Acid  diffusion extracellular to periplasm (TLF_A_M3tex)
   N-(2-Formyl-3-Chlorophenyl) Anthranilic Acid [extracellular space] <=> N-(2-Formyl-3-Chlorophenyl) Anthranilic Acid [periplasm]

1080. Glucuronate transport in via proton symport N-(2-Formyl-3-Chlorophenyl) Anthranilic Acid, periplasmatic (TLF_A_M3t2pp)
   H+ [periplasm] + N-(2-Formyl-3-Chlorophenyl) Anthranilic Acid [periplasm] => H+ [cytosol] + N-(2-Formyl-3-Chlorophenyl) Anthranilic Acid [cytosol]

1081. Tolfenamic Acid M4A diffusion extracellular to periplasm (TLF_A_M4Atex)
   Tolfenamic Acid M4A [extracellular space] <=> Tolfenamic Acid M4A [periplasm]

1082. Glucuronate transport in via proton symport Tolfenamic Acid M4A, periplasmatic (TLF_A_M4At2pp)
   H+ [periplasm] + Tolfenamic Acid M4A [periplasm] => H+ [cytosol] + Tolfenamic Acid M4A [cytosol]

1083. N-(2-Methyl-3- Chloro-4-Hydroxyphenyl)-Anthranilic Acid  diffusion extracellular to periplasm (TLF_A_M4tex)
   N-(2-Methyl-3- Chloro-4-Hydroxyphenyl)-Anthranilic Acid [extracellular space] <=> N-(2-Methyl-3- Chloro-4-Hydroxyphenyl)-Anthranilic Acid [periplasm]

1084. Glucuronate transport in via proton symport N-(2-Methyl-3- Chloro-4-Hydroxyphenyl)-Anthranilic Acid, periplasmatic (TLF_A_M4t2pp)
   H+ [periplasm] + N-(2-Methyl-3- Chloro-4-Hydroxyphenyl)-Anthranilic Acid [periplasm] => H+ [cytosol] + N-(2-Methyl-3- Chloro-4-Hydroxyphenyl)-Anthranilic Acid [cytosol]

1085. Tolfenamic Acid M5A diffusion extracellular to periplasm (TLF_A_M5Atex)
   Tolfenamic Acid M5A [extracellular space] <=> Tolfenamic Acid M5A [periplasm]

1086. Glucuronate transport in via proton symport Tolfenamic Acid M5A, periplasmatic (TLF_A_M5At2pp)
   H+ [periplasm] + Tolfenamic Acid M5A [periplasm] => H+ [cytosol] + Tolfenamic Acid M5A [cytosol]

1087. Tolfenamic Acid M5B diffusion extracellular to periplasm (TLF_A_M5Btex)
   Tolfenamic Acid M5B [extracellular space] <=> Tolfenamic Acid M5B [periplasm]

1088. Glucuronate transport in via proton symport Tolfenamic Acid M5B, periplasmatic (TLF_A_M5Bt2pp)
   H+ [periplasm] + Tolfenamic Acid M5B [periplasm] => H+ [cytosol] + Tolfenamic Acid M5B [cytosol]

1089. N-(2-Methyl-3-Chloro-5-Hydroxyphenyl)-Anthranilic Acid  diffusion extracellular to periplasm (TLF_A_M5tex)
   N-(2-Methyl-3-Chloro-5-Hydroxyphenyl)-Anthranilic Acid [extracellular space] <=> N-(2-Methyl-3-Chloro-5-Hydroxyphenyl)-Anthranilic Acid [periplasm]

1090. Glucuronate transport in via proton symport N-(2-Methyl-3-Chloro-5-Hydroxyphenyl)-Anthranilic Acid, periplasmatic (TLF_A_M5t2pp)
   H+ [periplasm] + N-(2-Methyl-3-Chloro-5-Hydroxyphenyl)-Anthranilic Acid [periplasm] => H+ [cytosol] + N-(2-Methyl-3-Chloro-5-Hydroxyphenyl)-Anthranilic Acid [cytosol]

1091. beta-glucuronidase reaction product export N-(2-Methyl-3-Chloro-5-Hydroxyphenyl)-Anthranilic Acid, periplasmatic (TLF_A_M5tepp)
   N-(2-Methyl-3-Chloro-5-Hydroxyphenyl)-Anthranilic Acid [cytosol] => N-(2-Methyl-3-Chloro-5-Hydroxyphenyl)-Anthranilic Acid [periplasm]

1092. N-(2-Carboxy-3-Chlorophenyl)-Anthranilic Acid  diffusion extracellular to periplasm (TLF_A_M6tex)
   N-(2-Carboxy-3-Chlorophenyl)-Anthranilic Acid [extracellular space] <=> N-(2-Carboxy-3-Chlorophenyl)-Anthranilic Acid [periplasm]

1093. Glucuronate transport in via proton symport N-(2-Carboxy-3-Chlorophenyl)-Anthranilic Acid, periplasmatic (TLF_A_M6t2pp)
   H+ [periplasm] + N-(2-Carboxy-3-Chlorophenyl)-Anthranilic Acid [periplasm] => H+ [cytosol] + N-(2-Carboxy-3-Chlorophenyl)-Anthranilic Acid [cytosol]

1094. N-(2-Methyl-3-Chloro-4-Metoxyphenyl)-Anthranilic Acid  diffusion extracellular to periplasm (TLF_A_M9tex)
   N-(2-Methyl-3-Chloro-4-Metoxyphenyl)-Anthranilic Acid [extracellular space] <=> N-(2-Methyl-3-Chloro-4-Metoxyphenyl)-Anthranilic Acid [periplasm]

1095. Glucuronate transport in via proton symport N-(2-Methyl-3-Chloro-4-Metoxyphenyl)-Anthranilic Acid, periplasmatic (TLF_A_M9t2pp)
   H+ [periplasm] + N-(2-Methyl-3-Chloro-4-Metoxyphenyl)-Anthranilic Acid [periplasm] => H+ [cytosol] + N-(2-Methyl-3-Chloro-4-Metoxyphenyl)-Anthranilic Acid [cytosol]

1096. beta-glucuronidase reaction product export Tolfenamic Acid, periplasmatic (TLF_Atepp)
   Tolfenamic Acid [cytosol] => Tolfenamic Acid [periplasm]

1097. Tolfenamic Acid diffusion extracellular to periplasm (TLF_Atex)
   Tolfenamic Acid [extracellular space] <=> Tolfenamic Acid [periplasm]

1098. Telmisartan Glucuronide diffusion extracellular to periplasm (TLMS_GLCtex)
   Telmisartan Glucuronide [extracellular space] <=> Telmisartan Glucuronide [periplasm]

1099. Glucuronate transport in via proton symport Telmisartan Glucuronide, periplasmatic (TLMS_GLCt2pp)
   H+ [periplasm] + Telmisartan Glucuronide [periplasm] => H+ [cytosol] + Telmisartan Glucuronide [cytosol]

1100. beta-glucuronidase reaction product export Telmisartan, periplasmatic (TLMStepp)
   Telmisartan [cytosol] => Telmisartan [periplasm]

1101. Telmisartan diffusion extracellular to periplasm (TLMStex)
   Telmisartan [extracellular space] <=> Telmisartan [periplasm]

1102. beta-glucuronidase reaction product export thiomethyl-conjugate-acetaminophen, periplasmatic (TMACMPtepp)
   thiomethyl-conjugate-acetaminophen [cytosol] => thiomethyl-conjugate-acetaminophen [periplasm]

1103. thiomethyl-conjugate-acetaminophen diffusion extracellular to periplasm (TMACMPtex)
   thiomethyl-conjugate-acetaminophen [extracellular space] <=> thiomethyl-conjugate-acetaminophen [periplasm]

1104. Trimethylamine N-oxide diffusion extracellular to periplasm (TMAOtex)
   Trimethylamine N-oxide [extracellular space] <=> Trimethylamine N-oxide [periplasm]

1105. trimethylamine diffusion extracellular to periplasm (TMAtex)
   trimethylamine [extracellular space] <=> trimethylamine [periplasm]

1106. Tolcapone N-Acetyl Amino Glucuronide diffusion extracellular to periplasm (TOLCP_AC_GLCtex)
   Tolcapone N-Acetyl Amino Glucuronide [extracellular space] <=> Tolcapone N-Acetyl Amino Glucuronide [periplasm]

1107. Glucuronate transport in via proton symport Tolcapone N-Acetyl Amino Glucuronide, periplasmatic (TOLCP_AC_GLCt2pp)
   H+ [periplasm] + Tolcapone N-Acetyl Amino Glucuronide [periplasm] => H+ [cytosol] + Tolcapone N-Acetyl Amino Glucuronide [cytosol]

1108. beta-glucuronidase reaction product export Tolcapone N-Acetyl Amino Metabolite, periplasmatic (TOLCP_ACtepp)
   Tolcapone N-Acetyl Amino Metabolite [cytosol] => Tolcapone N-Acetyl Amino Metabolite [periplasm]

1109. Tolcapone N-Acetyl Amino Metabolite diffusion extracellular to periplasm (TOLCP_ACtex)
   Tolcapone N-Acetyl Amino Metabolite [extracellular space] <=> Tolcapone N-Acetyl Amino Metabolite [periplasm]

1110. Tolcapone Amine Glucuronide diffusion extracellular to periplasm (TOLCP_AM_GLCtex)
   Tolcapone Amine Glucuronide [extracellular space] <=> Tolcapone Amine Glucuronide [periplasm]

1111. Glucuronate transport in via proton symport Tolcapone Amine Glucuronide, periplasmatic (TOLCP_AM_GLCt2pp)
   H+ [periplasm] + Tolcapone Amine Glucuronide [periplasm] => H+ [cytosol] + Tolcapone Amine Glucuronide [cytosol]

1112. beta-glucuronidase reaction product export Tolcapone Amine Derivative, periplasmatic (TOLCP_AMtepp)
   Tolcapone Amine Derivative [cytosol] => Tolcapone Amine Derivative [periplasm]

1113. Tolcapone Amine Derivative diffusion extracellular to periplasm (TOLCP_AMtex)
   Tolcapone Amine Derivative [extracellular space] <=> Tolcapone Amine Derivative [periplasm]

1114. Tolcapone 3-Beta-D-Glucuronide diffusion extracellular to periplasm (TOLCP_GLCtex)
   Tolcapone 3-Beta-D-Glucuronide [extracellular space] <=> Tolcapone 3-Beta-D-Glucuronide [periplasm]

1115. Glucuronate transport in via proton symport Tolcapone 3-Beta-D-Glucuronide, periplasmatic (TOLCP_GLCt2pp)
   H+ [periplasm] + Tolcapone 3-Beta-D-Glucuronide [periplasm] => H+ [cytosol] + Tolcapone 3-Beta-D-Glucuronide [cytosol]

1116. beta-glucuronidase reaction product export Tolcapone?Ñ?è, periplasmatic (TOLCPtepp)
   Tolcapone [cytosol] => Tolcapone [periplasm]

1117. Tolcapone?Ñ?è diffusion extracellular to periplasm (TOLCPtex)
   Tolcapone [extracellular space] <=> Tolcapone [periplasm]

1118. beta-glucuronidase reaction product export Tempol Hydroxylamine, periplasmatic (TPNOHtepp)
   Tempol Hydroxylamine [cytosol] => Tempol Hydroxylamine [periplasm]

1119. Tempol Hydroxylamine diffusion extracellular to periplasm (TPNOHtex)
   Tempol Hydroxylamine [extracellular space] <=> Tempol Hydroxylamine [periplasm]

1120. Tempol 1-O-Glucuronide And 4-O-Glucoside diffusion extracellular to periplasm (TPNO_1GLC_4Gtex)
   Tempol 1-O-Glucuronide And 4-O-Glucoside [extracellular space] <=> Tempol 1-O-Glucuronide And 4-O-Glucoside [periplasm]

1121. Glucuronate transport in via proton symport Tempol 1-O-Glucuronide And 4-O-Glucoside, periplasmatic (TPNO_1GLC_4Gt2pp)
   H+ [periplasm] + Tempol 1-O-Glucuronide And 4-O-Glucoside [periplasm] => H+ [cytosol] + Tempol 1-O-Glucuronide And 4-O-Glucoside [cytosol]

1122. Tempol 4-O-Glucuronide diffusion extracellular to periplasm (TPNO_4GLCtex)
   Tempol 4-O-Glucuronide [extracellular space] <=> Tempol 4-O-Glucuronide [periplasm]

1123. Glucuronate transport in via proton symport Tempol 4-O-Glucuronide, periplasmatic (TPNO_4GLCt2pp)
   H+ [periplasm] + Tempol 4-O-Glucuronide [periplasm] => H+ [cytosol] + Tempol 4-O-Glucuronide [cytosol]

1124. beta-glucuronidase reaction product export Tempol 4-O-Glucoside, periplasmatic (TPNO_4Gtepp)
   Tempol 4-O-Glucoside [cytosol] => Tempol 4-O-Glucoside [periplasm]

1125. Tempol 4-O-Glucoside diffusion extracellular to periplasm (TPNO_4Gtex)
   Tempol 4-O-Glucoside [extracellular space] <=> Tempol 4-O-Glucoside [periplasm]

1126. Trehalose diffusion extracellular to periplasm (TREtex)
   Trehalose [extracellular space] <=> Trehalose [periplasm]

1127. trehalose transport via PEP:Pyr PTS, periplasmatic (TREptspp), EC 2.7.1.69
   Phosphoenolpyruvate [cytosol] + Trehalose [periplasm] => Pyruvate [cytosol] + alpha,alpha-Trehalose 6-phosphate [cytosol]

1128. L-tryptophan diffusion extracellular to periplasm (TRP_Ltex)
   L-tryptophan [extracellular space] <=> L-tryptophan [periplasm]

1129. L-tryptophan reversible transport via proton symport, periplasmatic (TRPt2rpp)
   H+ [periplasm] + L-tryptophan [periplasm] <=> H+ [cytosol] + L-tryptophan [cytosol]

1130. thiomethyl-sulphoxide-acetaminophen-glucuronide diffusion extracellular to periplasm (TSACMGLUCtex)
   thiomethyl-sulphoxide-acetaminophen-glucuronide [extracellular space] <=> thiomethyl-sulphoxide-acetaminophen-glucuronide [periplasm]

1131. Glucuronate transport in via proton symport thiomethyl-sulphoxide-acetaminophen-glucuronide, periplasmatic (TSACMGLUCt2pp)
   H+ [periplasm] + thiomethyl-sulphoxide-acetaminophen-glucuronide [periplasm] => H+ [cytosol] + thiomethyl-sulphoxide-acetaminophen-glucuronide [cytosol]

1132. thiosulfate(2-) diffusion extracellular to periplasm (TSULtex)
   thiosulfate(2-) [extracellular space] <=> thiosulfate(2-) [periplasm]

1133. thiosulfate transport via ABC system, periplasmatic (TSULabcpp), EC 3.6.3.25
   ATP [cytosol] + H2O [cytosol] + thiosulfate(2-) [periplasm] => ADP [cytosol] + H+ [cytosol] + phosphate [cytosol] + thiosulfate(2-) [cytosol]

1134. tetradecanoate (n-C14:0) diffusion extracellular to periplasm (TTDCAtex)
   tetradecanoate (n-C14:0) [extracellular space] <=> tetradecanoate (n-C14:0) [periplasm]

1135. Tetradecanoate transport via proton symport, periplasmatic (TTDCAt2pp)
   H+ [periplasm] + tetradecanoate (n-C14:0) [periplasm] => H+ [cytosol] + tetradecanoate (n-C14:0) [cytosol]

1136. L-tyrosine diffusion extracellular to periplasm (TYR_Ltex)
   L-tyrosine [extracellular space] <=> L-tyrosine [periplasm]

1137. L-tyrosine reversible transport via proton symport, periplasmatic (TYRt2rpp)
   H+ [periplasm] + L-tyrosine [periplasm] <=> H+ [cytosol] + L-tyrosine [cytosol]

1138. uracil diffusion extracellular to periplasm (URAtex)
   uracil [extracellular space] <=> uracil [periplasm]

1139. uracil transport in via proton symport, periplasmatic (URAt2pp)
   H+ [periplasm] + uracil [periplasm] => H+ [cytosol] + uracil [cytosol]

1140. Urea diffusion extracellular to periplasm (UREAtex)
   Urea [extracellular space] <=> Urea [periplasm]

1141. Urea Transport via Facilitate Diffusion, periplasmatic (UREAtpp)
   Urea [periplasm] <=> Urea [cytosol]

1142. Uridine diffusion extracellular to periplasm (URItex)
   Uridine [extracellular space] <=> Uridine [periplasm]

1143. Uridine Transport in via Proton Symport Reversible, periplasmatic (URIt2rpp)
   H+ [periplasm] + Uridine [periplasm] <=> H+ [cytosol] + Uridine [cytosol]

1144. Uridine Transport in via Sodium Symport, periplasmatic (URIt4pp)
   Sodium [periplasm] + Uridine [periplasm] => Sodium [cytosol] + Uridine [cytosol]

1145. L-valine diffusion extracellular to periplasm (VAL_Ltex)
   L-valine [extracellular space] <=> L-valine [periplasm]

1146. L-valine transport via ABC system, periplasmatic (VALabcpp)
   ATP [cytosol] + H2O [cytosol] + L-valine [periplasm] => ADP [cytosol] + H+ [cytosol] + phosphate [cytosol] + L-valine [cytosol]

1147. L-valine reversible transport via proton symport, periplasmatic (VALt2rpp)
   H+ [periplasm] + L-valine [periplasm] <=> H+ [cytosol] + L-valine [cytosol]

1148. Xanthine diffusion extracellular to periplasm (XANtex)
   Xanthine [extracellular space] <=> Xanthine [periplasm]

1149. xanthine transport in via proton symport, periplasmatic (XANt2pp)
   H+ [periplasm] + Xanthine [periplasm] => H+ [cytosol] + Xanthine [cytosol]

1150. xanthosine diffusion extracellular to periplasm (XTSNtex)
   xanthosine [extracellular space] <=> xanthosine [periplasm]

1151. Xanthosine transport via proton symport (periplasm), periplasmatic (XTSNt2rpp)
   H+ [periplasm] + xanthosine [periplasm] <=> H+ [cytosol] + xanthosine [cytosol]

1152. aldehydo-D-xylose diffusion extracellular to periplasm (XYL_Dtex)
   aldehydo-D-xylose [extracellular space] <=> aldehydo-D-xylose [periplasm]

1153. D-xylose transport via ABC system, periplasmatic (XYLabcpp)
   ATP [cytosol] + H2O [cytosol] + aldehydo-D-xylose [periplasm] => ADP [cytosol] + H+ [cytosol] + phosphate [cytosol] + aldehydo-D-xylose [cytosol]

1154. D-Xylose Reversible Transport, periplasmatic (XYLtpp)
   aldehydo-D-xylose [periplasm] <=> aldehydo-D-xylose [cytosol]

1155. Zinc diffusion extracellular to periplasm (ZN2tex)
   Zinc [extracellular space] <=> Zinc [periplasm]

1156. zinc transport via ABC system, periplasmatic (ZNabcpp), EC 3.6.3.5
   ATP [cytosol] + H2O [cytosol] + Zinc [periplasm] => ADP [cytosol] + H+ [cytosol] + phosphate [cytosol] + Zinc [cytosol]